Pathway: Purine metabolism - Bartonella sp. JB15
KEGG pathway bart00230
Organism: Bartonella sp. JB15 (Prokaryotes > Bacteria > Alphaproteobacteria > Bartonella)
Genes are placed on KEGG's reference pathway by orthology. The organism may not use every step.
Class: Metabolism > Nucleotide metabolism

De novo purine biosynthesis, PRPP + glutamine => IMP (module M00048, complete in this genome):
(1) 5-Phospho-alpha-D-ribose 1-diphosphate + L-Glutamine => 5-Phosphoribosylamine. 5-Phosphoribosylamine + Diphosphate + L-Glutamate <=> L-Glutamine + 5-Phospho-alpha-D-ribose 1-diphosphate + H2O (R01072, EC 2.4.2.14). Catalysed by amidophosphoribosyltransferase: BJB15x_003870.
(2) 5-Phosphoribosylamine => 5'-Phosphoribosylglycinamide. ATP + 5-Phosphoribosylamine + Glycine <=> ADP + Orthophosphate + 5'-Phosphoribosylglycinamide (R04144, EC 6.3.4.13). Catalysed by phosphoribosylamine---glycine ligase: BJB15x_002770.
(3) 5'-Phosphoribosylglycinamide => 5'-Phosphoribosyl-N-formylglycinamide. 10-Formyltetrahydrofolate + 5'-Phosphoribosylglycinamide <=> Tetrahydrofolate + 5'-Phosphoribosyl-N-formylglycinamide (R04325, EC 2.1.2.2). Catalysed by phosphoribosylglycinamide formyltransferase 1: BJB15x_005510.
(4) 5'-Phosphoribosyl-N-formylglycinamide => 2-(Formamido)-N1-(5'-phosphoribosyl)acetamidine. ATP + 5'-Phosphoribosyl-N-formylglycinamide + L-Glutamine + H2O <=> ADP + Orthophosphate + 2-(Formamido)-N1-(5'-phosphoribosyl)acetamidine + L-Glutamate (R04463, EC 6.3.5.3). Catalysed by phosphoribosylformylglycinamidine synthase subunit PurS: BJB15x_005430; phosphoribosylformylglycinamidine synthase subunit PurQ / glutaminase: BJB15x_005420; phosphoribosylformylglycinamidine synthase subunit PurL: BJB15x_005410.
(5) 2-(Formamido)-N1-(5'-phosphoribosyl)acetamidine => Aminoimidazole ribotide. ATP + 2-(Formamido)-N1-(5'-phosphoribosyl)acetamidine <=> ADP + Orthophosphate + Aminoimidazole ribotide (R04208, EC 6.3.3.1). Catalysed by phosphoribosylformylglycinamidine cyclo-ligase: BJB15x_005520.
(6) Aminoimidazole ribotide => 5-Carboxyamino-1-(5-phospho-D-ribosyl)imidazole. ATP + Aminoimidazole ribotide + HCO3- <=> ADP + Orthophosphate + 5-Carboxyamino-1-(5-phospho-D-ribosyl)imidazole (R07404, EC 6.3.4.18). Catalysed by 5-(carboxyamino)imidazole ribonucleotide synthase: BJB15x_010460.
(7) 5-Carboxyamino-1-(5-phospho-D-ribosyl)imidazole <=> 1-(5-Phospho-D-ribosyl)-5-amino-4-imidazolecarboxylate (R07405, EC 5.4.99.18). Catalysed by 5-(carboxyamino)imidazole ribonucleotide mutase: BJB15x_010450.
(8) 1-(5-Phospho-D-ribosyl)-5-amino-4-imidazolecarboxylate <=> 1-(5'-Phosphoribosyl)-5-amino-4-(N-succinocarboxamide)-imidazole. ATP + 1-(5-Phospho-D-ribosyl)-5-amino-4-imidazolecarboxylate + L-Aspartate <=> ADP + Orthophosphate + 1-(5'-Phosphoribosyl)-5-amino-4-(N-succinocarboxamide)-imidazole (R04591, EC 6.3.2.6). Catalysed by phosphoribosylaminoimidazole-succinocarboxamide synthase: BJB15x_005440.
(9) 1-(5'-Phosphoribosyl)-5-amino-4-(N-succinocarboxamide)-imidazole <=> 1-(5'-Phosphoribosyl)-5-amino-4-imidazolecarboxamide. 1-(5'-Phosphoribosyl)-5-amino-4-(N-succinocarboxamide)-imidazole <=> Fumarate + 1-(5'-Phosphoribosyl)-5-amino-4-imidazolecarboxamide (R04559, EC 4.3.2.2). Catalysed by adenylosuccinate lyase: BJB15x_005460.
(10) 1-(5'-Phosphoribosyl)-5-amino-4-imidazolecarboxamide => 1-(5'-Phosphoribosyl)-5-formamido-4-imidazolecarboxamide. 10-Formyltetrahydrofolate + 1-(5'-Phosphoribosyl)-5-amino-4-imidazolecarboxamide <=> Tetrahydrofolate + 1-(5'-Phosphoribosyl)-5-formamido-4-imidazolecarboxamide (R04560, EC 2.1.2.3). Catalysed by phosphoribosylaminoimidazolecarboxamide formyltransferase / IMP cyclohydrolase: BJB15x_011630.
(11) 1-(5'-Phosphoribosyl)-5-formamido-4-imidazolecarboxamide <=> IMP. IMP + H2O <=> 1-(5'-Phosphoribosyl)-5-formamido-4-imidazolecarboxamide (R01127, EC 3.5.4.10). Catalysed by phosphoribosylaminoimidazolecarboxamide formyltransferase / IMP cyclohydrolase: BJB15x_011630.

Guanine ribonucleotide biosynthesis, IMP => GDP,GTP (module M00050, complete in this genome):
(1) IMP => Xanthosine 5'-phosphate. IMP + NAD+ + H2O <=> Xanthosine 5'-phosphate + NADH + H+ (R01130, EC 1.1.1.205). Catalysed by IMP dehydrogenase: BJB15x_009510.
(2) Xanthosine 5'-phosphate => GMP. ATP + Xanthosine 5'-phosphate + Ammonia <=> AMP + Diphosphate + GMP (R01230, EC 6.3.5.2). Catalysed by GMP synthase (glutamine-hydrolysing): BJB15x_009480, BJB15x_011760. Alternatively: ATP + Xanthosine 5'-phosphate + L-Glutamine + H2O <=> AMP + Diphosphate + GMP + L-Glutamate (R01231, EC 6.3.5.2). Catalysed by GMP synthase (glutamine-hydrolysing): BJB15x_009480, BJB15x_011760.
(3) GMP <=> GDP. ATP + GMP <=> ADP + GDP (R00332, EC 2.7.4.8). Catalysed by guanylate kinase: BJB15x_004010.
(4) GDP <=> GTP. ATP + GDP <=> ADP + GTP (R00330, EC 2.7.4.6). Catalysed by nucleoside-diphosphate kinase: BJB15x_004160.

Adenine ribonucleotide biosynthesis, IMP => ADP,ATP (module M00049, complete in this genome):
(1) IMP => N6-(1,2-Dicarboxyethyl)-AMP. GTP + IMP + L-Aspartate <=> GDP + Orthophosphate + N6-(1,2-Dicarboxyethyl)-AMP (R01135, EC 6.3.4.4). Catalysed by adenylosuccinate synthase: BJB15x_000960.
(2) N6-(1,2-Dicarboxyethyl)-AMP => AMP. N6-(1,2-Dicarboxyethyl)-AMP <=> Fumarate + AMP (R01083, EC 4.3.2.2). Catalysed by adenylosuccinate lyase: BJB15x_005460.
(3) AMP <=> ADP. ATP + AMP <=> 2 ADP (R00127, EC 2.7.4.3). Catalysed by adenylate kinase: BJB15x_007710.
(4) ADP <=> ATP. ATP + NDP <=> ADP + Nucleoside triphosphate (R00331, EC 2.7.4.6). Catalysed by nucleoside-diphosphate kinase: BJB15x_004160.

Deoxyribonucleotide biosynthesis, ADP/GDP/CDP/UDP => dATP/dGTP/dCTP/dUTP (module M00053, complete in this genome):
(1) ADP => dADP. dADP + Thioredoxin disulfide + H2O <=> Thioredoxin + ADP (R02017, EC 1.17.4.1). Catalysed by ribonucleoside-diphosphate reductase alpha chain: BJB15x_009370; ribonucleoside-diphosphate reductase beta chain: BJB15x_009360.
(2) dADP <=> dATP. ATP + dADP <=> ADP + dATP (R01137, EC 2.7.4.6). Catalysed by nucleoside-diphosphate kinase: BJB15x_004160.
(3) New starting compound: GDP => dGDP. dGDP + Thioredoxin disulfide + H2O <=> GDP + Thioredoxin (R02019, EC 1.17.4.1). Catalysed by ribonucleoside-diphosphate reductase alpha chain: BJB15x_009370; ribonucleoside-diphosphate reductase beta chain: BJB15x_009360.
(4) dGDP <=> dGTP. ATP + dGDP <=> ADP + dGTP (R01857, EC 2.7.4.6). Catalysed by nucleoside-diphosphate kinase: BJB15x_004160.
(5) New starting compound: CDP => dCDP. dCDP + Thioredoxin disulfide + H2O <=> Thioredoxin + CDP (R02024, EC 1.17.4.1). Catalysed by ribonucleoside-diphosphate reductase alpha chain: BJB15x_009370; ribonucleoside-diphosphate reductase beta chain: BJB15x_009360.
(6) dCDP => dCTP. ATP + dCDP <=> ADP + dCTP (R02326, EC 2.7.4.6). Catalysed by nucleoside-diphosphate kinase: BJB15x_004160.
(7) New starting compound: UDP => dUDP. dUDP + Thioredoxin disulfide + H2O <=> Thioredoxin + UDP (R02018, EC 1.17.4.1). Catalysed by ribonucleoside-diphosphate reductase alpha chain: BJB15x_009370; ribonucleoside-diphosphate reductase beta chain: BJB15x_009360.
(8) dUDP => dUTP. ATP + dUDP <=> ADP + dUTP (R02331, EC 2.7.4.6). Catalysed by nucleoside-diphosphate kinase: BJB15x_004160.

Further reactions:
- Adenosine => Inosine. Adenosine + H2O <=> Inosine + Ammonia (R01560, EC 3.5.4.4). Catalysed by purine-nucleoside/S-methyl-5'-thioadenosine phosphorylase / adenosine deaminase: BJB15x_001870.
- Inosine <=> Hypoxanthine. Inosine + Orthophosphate <=> Hypoxanthine + alpha-D-Ribose 1-phosphate (R01863, EC 2.4.2.1). Catalysed by purine-nucleoside/S-methyl-5'-thioadenosine phosphorylase / adenosine deaminase: BJB15x_001870.
- Guanosine <=> Guanine. Guanosine + Orthophosphate <=> Guanine + alpha-D-Ribose 1-phosphate (R02147, EC 2.4.2.1). Catalysed by purine-nucleoside/S-methyl-5'-thioadenosine phosphorylase / adenosine deaminase: BJB15x_001870.
- D-Ribose 5-phosphate => 5-Phospho-alpha-D-ribose 1-diphosphate. ATP + D-Ribose 5-phosphate <=> AMP + 5-Phospho-alpha-D-ribose 1-diphosphate (R01049, EC 2.7.6.1). Catalysed by ribose-phosphate pyrophosphokinase: BJB15x_001850.
- dAMP <=> dADP. ATP + dAMP <=> ADP + dADP (R01547, EC 2.7.4.3). Catalysed by adenylate kinase: BJB15x_007710.
- dAMP <=> Deoxyadenosine. dAMP + H2O <=> Deoxyadenosine + Orthophosphate (R02088, EC 3.1.3.89). Catalysed by 5'-nucleotidase: BJB15x_003760.
- Adenosine <=> Adenine. Adenosine + Orthophosphate <=> Adenine + alpha-D-Ribose 1-phosphate (R01561, EC 2.4.2.1). Catalysed by purine-nucleoside/S-methyl-5'-thioadenosine phosphorylase / adenosine deaminase: BJB15x_001870.
- dGTP => dGMP. dGTP + H2O <=> dGMP + Diphosphate (R01855, EC 3.6.1.-). Catalysed by XTP/dITP diphosphohydrolase: BJB15x_012750.
- dGMP <=> Deoxyguanosine. dGMP + H2O <=> Deoxyguanosine + Orthophosphate (R01968, EC 3.1.3.89). Catalysed by 5'-nucleotidase: BJB15x_003760.
- dGMP <=> dGDP. ATP + dGMP <=> ADP + dGDP (R02090, EC 2.7.4.8). Catalysed by guanylate kinase: BJB15x_004010.
- N6-Succino-2-amino-2'-deoxyadenylate => dZMP. N6-Succino-2-amino-2'-deoxyadenylate <=> dZMP + Fumarate (R12851, EC 4.3.2.2). Catalysed by adenylosuccinate lyase: BJB15x_005460.
- dZMP => dZDP. dZMP + ATP <=> dZDP + ADP (R12852, EC 2.7.4.8). Catalysed by guanylate kinase: BJB15x_004010.
- dZDP => dZTP. dZDP + ATP <=> dZTP + ADP (R12853, EC 2.7.4.6). Catalysed by nucleoside-diphosphate kinase: BJB15x_004160.
- dGTP => Deoxyguanosine. dGTP + H2O <=> Deoxyguanosine + Triphosphate (R01856, EC 3.1.5.1). Catalysed by dGTPase: BJB15x_005150.
- GTP => Guanosine 3'-diphosphate 5'-triphosphate. ATP + GTP <=> AMP + Guanosine 3'-diphosphate 5'-triphosphate (R00429, EC 2.7.6.5). Catalysed by GTP diphosphokinase / guanosine-3',5'-bis(diphosphate) 3'-diphosphatase: BJB15x_003660.
- Guanosine 3'-diphosphate 5'-triphosphate <=> Guanosine 3',5'-bis(diphosphate). Guanosine 3'-diphosphate 5'-triphosphate + H2O <=> Guanosine 3',5'-bis(diphosphate) + Orthophosphate (R03409, EC 3.6.1.11, 3.6.1.40). Catalysed by exopolyphosphatase / guanosine-5'-triphosphate,3'-diphosphate pyrophosphatase: BJB15x_005300.
- Guanosine 3',5'-bis(diphosphate) <=> GDP. Guanosine 3',5'-bis(diphosphate) + H2O <=> GDP + Diphosphate (R00336, EC 3.1.7.2). Catalysed by GTP diphosphokinase / guanosine-3',5'-bis(diphosphate) 3'-diphosphatase: BJB15x_003660.
- IDP <=> ITP. ATP + IDP <=> ADP + ITP (R00722, EC 2.7.4.6). Catalysed by nucleoside-diphosphate kinase: BJB15x_004160.
- ITP => IMP. ITP + H2O <=> IMP + Diphosphate (R00720, EC 3.6.1.66). Catalysed by XTP/dITP diphosphohydrolase: BJB15x_012750.
- alpha-D-Ribose 1-phosphate <=> D-Ribose 5-phosphate (R01057, EC 5.4.2.2). Catalysed by phosphoglucomutase: BJB15x_010070.
- XTP => Xanthosine 5'-phosphate. XTP + H2O <=> Xanthosine 5'-phosphate + Diphosphate (R02720, EC 3.6.1.66). Catalysed by XTP/dITP diphosphohydrolase: BJB15x_012750.
- dIDP <=> dITP. ATP + dIDP <=> ADP + dITP (R03530, EC 2.7.4.6). Catalysed by nucleoside-diphosphate kinase: BJB15x_004160.
- dITP => 2'-Deoxyinosine 5'-phosphate. dITP + H2O <=> 2'-Deoxyinosine 5'-phosphate + Diphosphate (R03531, EC 3.6.1.66). Catalysed by XTP/dITP diphosphohydrolase: BJB15x_012750.
- 2',3'-Cyclic AMP => 3'-AMP. 2',3'-Cyclic AMP + H2O <=> 3'-AMP (R03537, EC 3.1.4.16). Catalysed by 2',3'-cyclic-nucleotide 2'-phosphodiesterase: BJB15x_010500.
- 2',3'-Cyclic GMP => Guanosine 3'-phosphate. 2',3'-Cyclic GMP + H2O <=> Guanosine 3'-phosphate (R05135, EC 3.1.4.16). Catalysed by 2',3'-cyclic-nucleotide 2'-phosphodiesterase: BJB15x_010500.

Modules complete in this genome:
- De novo purine biosynthesis, PRPP + glutamine => IMP (M00048)
- Adenine ribonucleotide biosynthesis, IMP => ADP,ATP (M00049)
- Guanine ribonucleotide biosynthesis, IMP => GDP,GTP (M00050)
- Deoxyribonucleotide biosynthesis, ADP/GDP/CDP/UDP => dATP/dGTP/dCTP/dUTP (M00053)
- PRPP biosynthesis, ribose-5P => PRPP (M00005)
